EMBL GEMs Haemophilus sputorum CCUG 13788: Transport, Outer Membrane Porin
Organism: Haemophilus sputorum CCUG 13788
59 reactions and 3 genes.
The model file names no subsystems; reactions are grouped by the subsystem or pathway that their identifiers have in BiGG, VMH, KEGG or MetaCyc, so a group may be only a fragment of its pathway.

- 2',3'-Cyclic AMP [extracellular space] <-> 2',3'-Cyclic AMP [periplasm]. 23cAMP transport via diffusion (extracellular to periplasm), no gene assigned.
- 2',3'-Cyclic CMP [extracellular space] <-> 2',3'-Cyclic CMP [periplasm]. 23cCMP transport via diffusion (extracellular to periplasm), no gene assigned.
- 2',3'-Cyclic GMP [extracellular space] <-> 2',3'-Cyclic GMP [periplasm]. 23cGMP transport via diffusion (extracellular to periplasm), no gene assigned.
- 2',3'-Cyclic UMP [extracellular space] <-> 2',3'-Cyclic UMP [periplasm]. 23cUMP transport via diffusion (extracellular to periplasm), no gene assigned.
- N-Acetyl-D-galactosamine 1-phosphate [extracellular space] <-> N-Acetyl-D-galactosamine 1-phosphate [periplasm]. N-acetyl-D-galactosamine 1-phosphate transport via diffusion (extracellular to periplasm), no gene assigned.
- AMP [extracellular space] <-> AMP [periplasm]. AMP transport via diffusion (extracellular to periplasm), no gene assigned.
- L-Aspartate [extracellular space] <-> L-Aspartate [periplasm]. L-aspartate transport via diffusion (extracellular to periplasm), no gene assigned.
- Choline [extracellular space] <-> Choline [periplasm]. Choline transport via diffusion (extracellular to periplasm), no gene assigned.
- N,N'-diacetylchitobiose [extracellular space] <-> N,N'-diacetylchitobiose [periplasm]. Chitobiose transport via diffusion (extracellular to periplasm), no gene assigned.
- CMP [extracellular space] <-> CMP [periplasm]. CMP transport via diffusion (extracellular to periplasm), no gene assigned.
- Co2+ [extracellular space] <-> Co2+ [periplasm]. Cobalt (Co+2) transport via diffusion (extracellular to periplasm), no gene assigned.
- L-Cysteine [extracellular space] <-> L-Cysteine [periplasm]. L-cysteine transport via diffusion (extracellular to periplasm), no gene assigned.
- D-Alanine [extracellular space] <-> D-Alanine [periplasm]. D-Alanine transport via diffusion (extracellular to periplasm), no gene assigned.
- DAMP [extracellular space] <-> DAMP [periplasm]. DAMP transport via diffusion (extracellular to periplasm), no gene assigned.
- Decanoate (n-C10:0) [extracellular space] <-> Decanoate (n-C10:0) [periplasm]. Decanoate transport via diffusion (extracellular to periplasm), no gene assigned.
- DCMP [extracellular space] <-> DCMP [periplasm]. DCMP transport via diffusion (extracellular to periplasm), no gene assigned.
- DGMP [extracellular space] <-> DGMP [periplasm]. DGMP transport via diffusion (extracellular to periplasm), no gene assigned.
- Deoxyguanosine [extracellular space] <-> Deoxyguanosine [periplasm]. Deoxyguanosine transport via diffusion (extracellular to periplasm), no gene assigned.
- DIMP [extracellular space] <-> DIMP [periplasm]. DIMP transport via diffusion (extracellular to periplasm), no gene assigned.
- Deoxyinosine [extracellular space] <-> Deoxyinosine [periplasm]. Deoxyinosine transport via diffusion (extracellular to periplasm), no gene assigned.
- DTMP [extracellular space] <-> DTMP [periplasm]. DTMP transport via diffusion (extracellular to periplasm), no gene assigned.
- DUMP [extracellular space] <-> DUMP [periplasm]. DUMP transport via diffusion (extracellular to periplasm), no gene assigned.
- D-Fructose [extracellular space] <-> D-Fructose [periplasm]. D-fructose transport via diffusion (extracellular to periplasm), no gene assigned.
- Sn-Glycero-3-phosphoethanolamine [extracellular space] <-> Sn-Glycero-3-phosphoethanolamine [periplasm]. Glycero-3-phosphoethanolamine transport via diffusion (extracellular to periplasm), no gene assigned.
- D-Glucuronate 1-phosphate [extracellular space] <-> D-Glucuronate 1-phosphate [periplasm]. D-glucuronate 1-phosphate transport via diffusion (extracellular to periplasm), no gene assigned.
- GMP [extracellular space] <-> GMP [periplasm]. GMP transport via diffusion (extracellular to periplasm), no gene assigned.
- Guanosine [extracellular space] <-> Guanosine [periplasm]. Guanosine transport via diffusion (extracellular to periplasm), no gene assigned.
- H2O [extracellular space] <-> H2O [periplasm]. H2O transport via diffusion (extracellular to periplasm), encoded by WP_010128071.1 or WP_010128072.1 (can also be spontaneous).
- Hexanoate (n-C6:0) [extracellular space] <-> Hexanoate (n-C6:0) [periplasm]. Hexanoate transport via diffusion (extracellular to periplasm), no gene assigned.
- IMP [extracellular space] <-> IMP [periplasm]. IMP transport via diffusion (extracellular to periplasm), no gene assigned.
- L-alanine-L-glutamate [extracellular space] <-> L-alanine-L-glutamate [periplasm]. L-alanyl-L-glutamate transport via diffusion (extracellular to periplasm), no gene assigned.
- Melibiose [extracellular space] <-> Melibiose [periplasm]. Melibiose transport via diffusion (extracellular to periplasm), no gene assigned.
- Magnesium [extracellular space] <-> Magnesium [periplasm]. Magnesium (Mg+2) transport via diffusion (extracellular to periplasm), no gene assigned.
- Molybdate [extracellular space] <-> Molybdate [periplasm]. Molybdate transport via diffusion (extracellular to periplasm), no gene assigned.
- Nitrous oxide [extracellular space] <-> Nitrous oxide [periplasm]. Nitrious oxide transport via diffusion (extracellular to periplasm), no gene assigned.
- Ammonium [extracellular space] <-> Ammonium [periplasm]. Ammonia transport via diffusion (extracellular to periplasm), spontaneous (no gene).
- Nitrate [extracellular space] <-> Nitrate [periplasm]. Nitrate transport via diffusion (extracellular to periplasm), no gene assigned.
- Nitric oxide [extracellular space] <-> Nitric oxide [periplasm]. Nitric oxide transport via diffusion (extracellular to periplasm), no gene assigned.
- Oxaloacetate [extracellular space] <-> Oxaloacetate [periplasm]. Oxaloacetate transport via diffusion extracellular to periplasm (EC 5.3.2.2), no gene assigned.
- Octanoate (n-C8:0) [extracellular space] <-> Octanoate (n-C8:0) [periplasm]. Octanoate transport via diffusion (extracellular to periplasm), no gene assigned.
- Orotate [extracellular space] <-> Orotate [periplasm]. Orotate transport via diffusion (extracellular to periplasm), no gene assigned.
- Phosphate [extracellular space] <-> Phosphate [periplasm]. Phosphate transport via diffusion (extracellular to periplasm), no gene assigned.
- (R)-Pantothenate [extracellular space] <-> (R)-Pantothenate [periplasm]. Pantothenate transport via diffusion (extracellular to periplasm), no gene assigned.
- Propionate (n-C3:0) [extracellular space] <-> Propionate (n-C3:0) [periplasm]. Propionate transport via diffusion, no gene assigned.
- Phenylpropanoate [extracellular space] <-> Phenylpropanoate [periplasm]. 3-phenylpropionate transport via diffusion (extracellular to periplasm), no gene assigned.
- L-Prolinylglycine [extracellular space] <-> L-Prolinylglycine [periplasm]. L-Prolinylglycine transport via diffusion (extracellular to periplasm), no gene assigned.
- O-Phospho-L-serine [extracellular space] <-> O-Phospho-L-serine [periplasm]. Phospho-L-serine transport via diffusion (extracellular to periplasm), no gene assigned.
- Spermidine [extracellular space] <-> Spermidine [periplasm]. Spermidine transport via diffusion (extracellular to periplasm), no gene assigned.
- Sucrose [extracellular space] <-> Sucrose [periplasm]. Sucrose transport transport via diffusion (extracellular to periplasm), no gene assigned.
- Sucrose [periplasm] -> Sucrose [cytosol]. Sucrose transport via permease, encoded by WP_007524082.1.
- Thymidine [extracellular space] <-> Thymidine [periplasm]. Thymidine transport via diffusion (extracellular to periplasm), no gene assigned.
- UDP-N-acetyl-D-glucosamine [extracellular space] <-> UDP-N-acetyl-D-glucosamine [periplasm]. UDP-N-acetyl-D-glucosamine transport via diffusion (extracellular to periplasm), no gene assigned.
- UDP-N-acetyl-D-galactosamine [extracellular space] <-> UDP-N-acetyl-D-galactosamine [periplasm]. UDP-N-acetyl-D-galactosamine transport via diffusion (extracellular to periplasm), no gene assigned.
- UDPgalactose [extracellular space] <-> UDPgalactose [periplasm]. UDPgalactose transport via diffusion (extracellular to periplasm), no gene assigned.
- UDP-D-glucuronate [extracellular space] <-> UDP-D-glucuronate [periplasm]. UDP-D-glucuronate transport via diffusion (extracellular to periplasm), no gene assigned.
- UDPglucose [extracellular space] <-> UDPglucose [periplasm]. UDPglucose transport via diffusion (extracellular to periplasm), no gene assigned.
- Xanthosine 5'-phosphate [extracellular space] <-> Xanthosine 5'-phosphate [periplasm]. XMP transport via diffusion (extracellular to periplasm), no gene assigned.
- Xanthosine [extracellular space] <-> Xanthosine [periplasm]. Xanthosine transport via diffusion (extracellular to periplasm), no gene assigned.
- L-Xylulose [extracellular space] <-> L-Xylulose [periplasm]. L-xylulose transport via diffusion (extracellular to periplasm), no gene assigned.

Genes: WP_010128071.1, WP_010128072.1, WP_007524082.1